One subsystem of AGORA2 Escherichia coli O26 H11 str CVM9942, a genome-scale metabolic model of Escherichia coli O26 H11 str CVM9942, version 2.01: 26 reactions and 30 genes.

1. 3-hydroxycinnamate hydroxylase, EC 1.14.13.-
   3-hydroxycinnamic acid + H+ + NADH + O2 -> 2,3-dihydroxicinnamic acid + H2O + NAD+  (cytosol)
   Genes: BC14_RS22250

2. 3-(3-hydroxy-phenyl)propionate hydroxylase, EC 1.14.13.-
   3-(3-hydroxy-phenyl)propionate + H+ + NADH + O2 -> 3-(2,3-Dihydroxyphenyl)propanoate + H2O + NAD+  (cytosol)
   Genes: BC14_RS22250

3. Cinnamate dioxygenase, EC 1.14.12.19, 1.14.12.-
   trans-Cinnamate + H+ + NADH + O2 -> cis-3-(3-carboxyethenyl)-3,5-cyclohexadiene-1,2-diol + NAD+  (cytosol)
   Genes: BC14_RS04315 or BC14_RS04320

4. 2,3-dihydroxycinnamate dehydrogenase, EC 1.3.1.87
   cis-3-(3-carboxyethenyl)-3,5-cyclohexadiene-1,2-diol + NAD+ -> 2,3-dihydroxicinnamic acid + H+ + NADH  (cytosol)
   Genes: BC14_RS04330

5. 3-deoxy-D-arabino-heptulosonate 7-phosphate synthetase, EC 4.1.2.15
   D-Erythrose 4-phosphate + H2O + Phosphoenolpyruvate -> 2-Dehydro-3-deoxy-D-arabino-heptonate 7-phosphate + phosphate  (cytosol)
   Genes: unknown gene and (BC14_RS23600 or BC14_RS23730 or BC14_RS24875) and unknown gene

6. 3-dehydroquinate synthase, EC 4.2.3.4
   2-Dehydro-3-deoxy-D-arabino-heptonate 7-phosphate -> 3-Dehydroquinate + phosphate  (cytosol)
   Genes: BC14_RS18125

7. 3-dehydroquinate dehydratase, irreversible, EC 4.2.1.10
   3-Dehydroquinate -> 3-Dehydroshikimate + H2O  (cytosol)
   Genes: BC14_RS23665

8. shikimate dehydrogenase, EC 1.1.1.25
   3-Dehydroshikimate + H+ + NADPH <-> NADP+ + Shikimate  (cytosol)
   Genes: BC14_RS26875 or BC14_RS23670

9. shikimate kinase, EC 2.7.1.71
   ATP + Shikimate -> ADP + H+ + Shikimate 5-phosphate  (cytosol)
   Genes: 1165949.3.3368_1.peg

10. 3-phosphoshikimate 1-carboxyvinyltransferase, EC 2.5.1.19
   Phosphoenolpyruvate + Shikimate 5-phosphate <-> 5-O-(1-Carboxyvinyl)-3-phosphoshikimate + phosphate  (cytosol)
   Genes: 1165949.3.978_6.peg

11. chorismate synthase, EC 4.2.3.5
   5-O-(1-Carboxyvinyl)-3-phosphoshikimate -> chorismate + phosphate  (cytosol)
   Genes: 1165949.3.3576_9.peg

12. chorismate mutase, EC 5.4.99.5
   chorismate -> Prephenate  (cytosol)
   Genes: 1165949.3.1737_10.peg or 1165949.3.4590_10_23.peg or 1165949.3.4591_10_13.peg

13. L-arogenate:2-oxoglutarate aminotransferase, EC 2.6.1.57
   L-Arogenate + Oxaloacetate <-> L-aspartate + Prephenate  (cytosol)
   Genes: 1165949.3.2528_21.peg or 1165949.3.3241_16_21.peg or 1165949.3.3241_16_21.peg or 1165949.3.3305_16.peg or 1165949.3.5038_20.peg or 1165949.3.5597_21.peg or 1165949.3.5598_21.peg

14. prephenate dehydratase, EC 4.2.1.51
   H+ + Prephenate -> CO2 + H2O + keto-phenylpyruvate  (cytosol)
   Genes: 1165949.3.4591_10_13.peg

15. Phenylalanine Transaminase, EC 2.6.1.1, 2.6.1.42, 2.6.1.5, 2.6.1.57, 2.6.1.58, 2.6.1.9
   2-Oxoglutarate + L-phenylalanine <-> L-glutamate + keto-phenylpyruvate  (cytosol)
   Genes: 1165949.3.2528_21.peg or 1165949.3.3241_16_21.peg or 1165949.3.3241_16_21.peg or 1165949.3.3305_16.peg or 1165949.3.5038_20.peg or 1165949.3.5597_21.peg or 1165949.3.5598_21.peg

16. 2-hydroxy-6-ketonona-2,4-dienedioic acid hydrolase, EC 3.7.1.-
   H2O + 2-Hydroxy-6-oxonona-2,4-diene-1,9-dioate -> H+ + 2-Oxopent-4-enoate + Succinate  (cytosol)
   Genes: BC14_RS22240

17. 2-oxopent-4-enoate hydratase, EC 4.2.1.80
   H2O + 2-Oxopent-4-enoate -> 4-Hydroxy-2-oxopentanoate  (cytosol)
   Genes: BC14_RS22235

18. 4-hydroxy-2-oxopentanoate aldolase, EC 4.1.3.39
   4-Hydroxy-2-oxopentanoate -> Acetaldehyde + Pyruvate  (cytosol)
   Genes: BC14_RS22225

19. 2-hydroxy-6-ketononotrienedioate hydrolase, EC 3.7.1.14
   H2O + 2-hydroxy-6-ketononatrienedioate -> Fumarate + H+ + 2-Oxopent-4-enoate  (cytosol)
   Genes: BC14_RS22240

20. Melilotate 3-monooxygenase, EC 1.14.13.4
   H+ + Melilotate + NADH + O2 -> 3-(2,3-Dihydroxyphenyl)propanoate + H2O + NAD+  (cytosol)
   Genes: BC14_RS22250

21. Phenylpropanoate Dioxygenase, EC 1.14.12.19
   H+ + NADH + O2 + Phenylpropanoate -> cis-3-(3-carboxyethyl)-3,5-cyclohexadiene-1,2-diol + NAD+  (cytosol)
   Genes: BC14_RS04315 or BC14_RS04320 or (BC14_RS04325 and BC14_RS04335)

22. 2,3-dihydroxyphenylpropionate dehydrogenase, EC 1.3.1.87
   cis-3-(3-carboxyethyl)-3,5-cyclohexadiene-1,2-diol + NAD+ -> 3-(2,3-Dihydroxyphenyl)propanoate + H+ + NADH  (cytosol)
   Genes: BC14_RS04330

23. Phenylacetaldehyde:NAD+ Oxidoreductase Phenylalanine Metabolism Styrene Degradation, EC 1.2.1.5
   H2O + NAD+ + phenylacetaldehyde -> 2 H+ + NADH + phenylacetate  (cytosol)
   Genes: BC14_RS20565

24. Phenylacetate Coenzyme A Ligase, EC 6.2.1.30
   ATP + CoA + phenylacetate -> AMP + phenylacetyl-CoA(4-) + Diphosphate  (cytosol)
   Genes: BC14_RS20630

25. predicted multicomponent oxygenase/reductase subunit for phenylacetic acid degradation, EC 1.14.13.149
   H2O + O2 + phenylacetyl-CoA(4-) -> cis-dihydrodiol derivative of phenylacetyl-CoA  (cytosol)

26. Beta-ketoadipyl-CoA thiolase, EC 2.3.1.16
   CoA + cis-dihydrodiol derivative of phenylacetyl-CoA + H2O -> Acetyl-CoA + 3-hydroxyadipyl-CoA  (cytosol)

Genes: BC14_RS22250, 1165949.3.1737_10.peg, 1165949.3.4590_10_23.peg, 1165949.3.4591_10_13.peg, 1165949.3.3576_9.peg, BC14_RS04315, BC14_RS04320, BC14_RS23600, BC14_RS23730, BC14_RS24875, BC14_RS04330, BC14_RS18125, BC14_RS23665, BC14_RS22240, BC14_RS22225, 1165949.3.2528_21.peg, 1165949.3.3241_16_21.peg, 1165949.3.3305_16.peg, 1165949.3.5038_20.peg, 1165949.3.5597_21.peg, 1165949.3.5598_21.peg, BC14_RS22235, BC14_RS20630, BC14_RS04325, BC14_RS04335, 1165949.3.978_6.peg, BC14_RS26875, BC14_RS23670, 1165949.3.3368_1.peg, BC14_RS20565

Subsystem: Phenylalanine metabolism